Pathway: Carotenoid biosynthesis - Mycolicibacterium smegmatis INHR2
KEGG pathway msh00906
Organism: Mycolicibacterium smegmatis INHR2 (Prokaryotes > Bacteria > Actinomycetota > Mycolicibacterium)
The steps and any description are KEGG's general ones. This genome's genes are matched to them by orthology.
Class: Metabolism > Metabolism of terpenoids and polyketides

## Lycopene biosynthesis, geranylgeranyl-PP => lycopene (module M00097, complete in this genome)
1. Geranylgeranyl diphosphate => Prephytoene diphosphate. 2 Geranylgeranyl diphosphate <=> Diphosphate + Prephytoene diphosphate (R02065, EC 2.5.1.32). Catalysed by 15-cis-phytoene synthase: LI98_11670.
2. Prephytoene diphosphate => 15-cis-Phytoene. Prephytoene diphosphate <=> Diphosphate + 15-cis-Phytoene (R04218, EC 2.5.1.32). Catalysed by 15-cis-phytoene synthase: LI98_11670.
3. 15-cis-Phytoene => 15,9'-dicis-Phytofluene. Reaction R09653. No gene is listed for this step.
4. 15,9'-dicis-Phytofluene => 9,15,9'-tricis-zeta-Carotene. Reaction R09654. No gene is listed for this step.
5. 9,15,9'-tricis-zeta-Carotene => 9,9'-dicis-zeta-Carotene. Reaction R09655. No gene is listed for this step.
6. 9,9'-dicis-zeta-Carotene => 7,9,9'-tricis-Neurosporene. Reaction R09656. No gene is listed for this step.
7. 7,9,9'-tricis-Neurosporene => 7,9,7',9'-tetracis-Lycopene. Reaction R09658. No gene is listed for this step.
8. 7,9,7',9'-tetracis-Lycopene => Lycopene. Reaction R07512. No gene is listed for this step.
9. From the product of step 2: 15-cis-Phytoene => all-trans-Phytofluene. 15-cis-Phytoene + Acceptor <=> all-trans-Phytofluene + Reduced acceptor (R09692, EC 1.3.99.28, 1.3.99.29, 1.3.99.31). Catalysed by phytoene desaturase: LI98_11675.
10. all-trans-Phytofluene => all-trans-zeta-Carotene. all-trans-Phytofluene + Acceptor <=> all-trans-zeta-Carotene + Reduced acceptor (R04787, EC 1.3.99.28, 1.3.99.29, 1.3.99.31). Catalysed by phytoene desaturase: LI98_11675.
11. all-trans-zeta-Carotene => all-trans-Neurosporene. all-trans-zeta-Carotene + Reduced acceptor + Oxygen <=> all-trans-Neurosporene + 2 H2O + Acceptor (R04798, EC 1.3.99.26, 1.3.99.28, 1.3.99.31). Catalysed by phytoene desaturase: LI98_11675.
12. all-trans-Neurosporene => Lycopene. all-trans-Neurosporene + Reduced acceptor + Oxygen <=> Lycopene + Acceptor + 2 H2O (R04800, EC 1.3.99.26, 1.3.99.31). Catalysed by phytoene desaturase: LI98_11675.

## Further reactions
* Prephytoene diphosphate => 15-cis-Phytoene. Prephytoene diphosphate <=> all-trans-Phytoene + Diphosphate (R07270, EC 2.5.1.32). Catalysed by 15-cis-phytoene synthase: LI98_11670.
* gamma-Carotene => Chlorobactene. gamma-Carotene + 2 Acceptor <=> Chlorobactene + 2 Reduced acceptor (R07541, EC 1.3.99.39). Catalysed by carotenoid phi-ring synthase / carotenoid chi-ring synthase: LI98_11655.
* beta-Carotene => beta-Isorenieratene. beta-Carotene + 2 Acceptor <=> beta-Isorenieratene + 2 Reduced acceptor (R07857, EC 1.3.99.39). Catalysed by carotenoid phi-ring synthase / carotenoid chi-ring synthase: LI98_11655.
* beta-Isorenieratene => Isorenieratene. beta-Isorenieratene + 2 Acceptor <=> Isorenieratene + 2 Reduced acceptor (R07858, EC 1.3.99.39). Catalysed by carotenoid phi-ring synthase / carotenoid chi-ring synthase: LI98_11655.

## Modules complete in this genome
* Lycopene biosynthesis, geranylgeranyl-PP => lycopene (M00097)
